Pyrimidine metabolism in Clostridiales bacterium UBA643 (metagenomic species pangenome msp_1293)
Subsystem of Gut microbiome atlas model msp_1293, a genome-scale metabolic model of Clostridiales bacterium UBA643 (metagenomic species pangenome msp_1293). It holds 35 reactions.
The model file names no subsystems; reactions are grouped by the subsystem or pathway that their identifiers have in BiGG, VMH, KEGG or MetaCyc, so a group may be only a fragment of its pathway.

- ATP + 2'-Deoxy-5-hydroxymethylcytidine-5'-diphosphate <-> ADP + 2'-Deoxy-5-hydroxymethylcytidine-5'-triphosphate in the cytosol. rxn00107 (EC 2.7.4.6), no gene assigned.
- ATP + UDP <-> ADP + UTP in the cytosol. ATP:nucleoside-diphosphate phosphatransferase (EC 2.7.4.6), no gene assigned.
- UTP + Cytidine -> UDP + CMP in the cytosol. UTP:cytidine 5'-phosphotransferase (EC 2.7.1.48), no gene assigned.
- ATP + NH3 + UTP <-> ADP + Phosphate + CTP + 2 H+ in the cytosol. UTP:ammonia ligase(ADP-forming) (EC 6.3.4.2), no gene assigned.
- ATP + CDP <-> ADP + CTP in the cytosol. ATP:nucleoside-diphosphate phosphatransferase (EC 2.7.4.6), no gene assigned.
- H2O + ATP + L-Glutamine + UTP -> ADP + Phosphate + L-Glutamate + CTP + 2 H+ in the cytosol. UTP:ammonia ligase(ADP-forming) (EC 6.3.4.2), no gene assigned.
- UTP + Uridine -> UDP + UMP in the cytosol. UTP:uridine 5'-phosphotransferase (EC 2.7.1.48), no gene assigned.
- ATP + UMP <-> ADP + UDP in the cytosol. ATP:nucleoside-phosphate phosphotransferase (EC 2.7.4.4, 2.7.4.14, 2.7.4.22, 2.7.4.-), no gene assigned.
- H2O + UMP -> Phosphate + H+ + Uridine in the cytosol. Uridine 5'-monophosphate phosphohydrolase (EC 3.1.3.5, 3.1.3.5), no gene assigned.
- ATP + Uridine -> ADP + UMP in the cytosol. ATP:uridine 5'-phosphotransferase (EC 2.7.1.48), no gene assigned.
- GTP + Uridine -> GDP + UMP in the cytosol. GTP:uridine 5'-phosphotransferase (EC 2.7.1.48), no gene assigned.
- ITP + Uridine -> IDP + UMP in the cytosol. ITP:uridine 5'-phosphotransferase (EC 2.7.1.48), no gene assigned.
- dGTP + Uridine -> UMP + dGDP in the cytosol. dGTP:uridine 5'-phosphotransferase (EC 2.7.1.48), no gene assigned.
- Uridine + dUTP -> UMP + dUDP in the cytosol. dUTP:uridine 5'-phosphotransferase (EC 2.7.1.48), no gene assigned.
- ATP + dUMP <-> ADP + dUDP in the cytosol. ATP:dTMP phosphotransferase (EC 2.7.4.4, 2.7.4.9), no gene assigned.
- ATP + dUDP <-> ADP + dUTP in the cytosol. ATP:nucleoside-diphosphate phosphatransferase (EC 2.7.4.6), no gene assigned.
- dUTP + Cytidine -> CMP + dUDP in the cytosol. dUTP:cytidine 5'-phosphotransferase (EC 2.7.1.48), no gene assigned.
- UTP + trdrd -> H2O + dUTP + trdox in the cytosol. Ribonucleotide reductase: UTP (EC 1.17.4.2), no gene assigned.
- H2O + CMP <-> ribose-5-phosphate + Cytosine in the cytosol. Cytidine-5'-monophosphate phosphoribo(deoxyribo)hydrolase (EC 3.2.2.10), no gene assigned.
- H2O + CMP -> Phosphate + H+ + Cytidine in the cytosol. Cytidine-5'-monophosphate phosphohydrolase (EC 3.1.3.5, 3.1.3.5), no gene assigned.
- ATP + Cytidine -> ADP + CMP in the cytosol. ATP:cytidine 5'-phosphotransferase (EC 2.7.1.48), no gene assigned.
- GTP + Cytidine -> GDP + CMP in the cytosol. GTP:cytidine 5'-phosphotransferase (EC 2.7.1.48), no gene assigned.
- ITP + Cytidine -> CMP + IDP in the cytosol. ITP:cytidine 5'-phosphotransferase (EC 2.7.1.48), no gene assigned.
- dGTP + Cytidine -> CMP + dGDP in the cytosol. dGTP:cytidine 5'-phosphotransferase (EC 2.7.1.48), no gene assigned.
- H2O + 2 ATP + L-Glutamine + H2CO3 -> 2 ADP + Phosphate + L-Glutamate + H+ + Carbamoylphosphate in the cytosol. Carbon-dioxide:L-glutamine amido-ligase (ADP-forming, (EC 6.3.5.5), no gene assigned.
- NADH + H+ + Orotate -> NAD + S-Dihydroorotate in the cytosol. (S)-Dihydroorotate:(acceptor) oxidoreductase (EC 1.3.1.14, 1.3.99.11, 1.3.3.2), no gene assigned.
- H2O + S-Dihydroorotate <-> H+ + N-Carbamoyl-L-aspartate in the cytosol. (S)-Dihydroorotate amidohydrolase (EC 3.5.2.3), no gene assigned.
- ATP + dTMP <-> ADP + dTDP in the cytosol. ATP:dTMP phosphotransferase (EC 2.7.4.12, 2.7.4.9), no gene assigned.
- H2O + Hydrouracil -> H+ + 3-Ureidopropanoate in the cytosol. 5,6-Dihydrouracil amidohydrolase (EC 3.5.2.2), no gene assigned.
- H2O + 2 H+ + 3-Ureidopropanoate -> CO2 + NH3 + beta-Alanine in the cytosol. N-Carbamoyl-beta-alanine amidohydrolase (EC 3.5.1.6), no gene assigned.
- H2O + Dihydrothymine -> H+ + 3-Ureidoisobutyrate in the cytosol. 5,6-Dihydrothymine amidohydrolase (EC 3.5.2.2), no gene assigned.
- H2O + 2 H+ + 3-Ureidoisobutyrate -> CO2 + NH3 + 3-Aminoisobutanoate in the cytosol. 3-Ureidoisobutyrate amidohydrolase (EC 3.5.1.6), no gene assigned.
- ATP + Deoxyuridine -> ADP + dUMP in the cytosol. ATP:deoxyuridine 5'-phosphotransferase (EC 2.7.1.21), no gene assigned.
- H2O + dUMP -> Phosphate + H+ + Deoxyuridine in the cytosol. 5'-nucleotidase (dUMP) (EC 3.1.3.5, 3.1.3.5), no gene assigned.
- Phosphate + H+ + Deoxyuridine <-> Uracil + deoxyribose-1-phosphate in the cytosol. deoxyuridine:orthophosphate 2-deoxy-D-ribosyltransferase (EC 2.4.2.1, 2.4.2.4, 2.4.2.23, 2.4.2.2), no gene assigned.